One subsystem of gimme_output (diCenzo-GC/Tn-Core), a genome-scale metabolic model of an organism or community that the file does not name: 3 reactions and 3 genes.
The model file names no subsystems; reactions are grouped by the subsystem or pathway that their identifiers have in BiGG, VMH, KEGG or MetaCyc, so a group may be only a fragment of its pathway.

reaction | equation | compartment | EC | gene rule | PMID
Undecaprenyl-diphosphate phosphohydrolase | H2O + Bactoprenyl diphosphate -> H+ + Phosphate + Undecaprenylphosphate | cytosol | 3.6.1.27 | smc00408 | -
UDPMurAc(oyl-L-Ala-D-gamma-Glu-L-Lys-D-Ala-D-Ala):undecaprenyl- | UDP-N-acetylmuramoyl-L-alanyl-D-glutamyl-6-carboxy-L-lysyl-D-alanyl- D-alanine + Undecaprenylphosphate <-> UMP + Undecaprenyl-diphospho-N-acetylmuramoyl-L-alanyl-D-glutamyl-meso-2-6-diaminopimeloyl-D-alanyl-D-alanine | cytosol | 2.7.8.13 | smc01863 | -
UDP-N-acetylglucosamine-N-acetylmuramyl-(pentapeptide)pyrophosphoryl-undecaprenol N-acetylglucosamine transferase | UDP-N-acetylglucosamine + Undecaprenyl-diphospho-N-acetylmuramoyl-L-alanyl-D-glutamyl-meso-2-6-diaminopimeloyl-D-alanyl-D-alanine <-> Undecaprenyl-diphospho-N-acetylmuramoyl--N-acetylglucosamine-L-ala-D-glu-meso-2-6-diaminopimeloyl-D-ala-D-ala + UDP | cytosol | 2.4.1.227 | smc01866 | -

Subsystem: Peptidoglycan biosynthesis